# Vancomycin resistance - Chlamydia trachomatis L2/434/Bu
KEGG pathway ctb01502
Organism: Chlamydia trachomatis L2/434/Bu (Prokaryotes > Bacteria > Chlamydiota > Chlamydia)
Genes are placed on KEGG's reference pathway by orthology. The organism may not use every step.
Class: Human Diseases > Drug resistance: antimicrobial

Genes:
murC (CTL0131): UDP-N-acetylmuramate--alanine ligase [K01921; EC 6.3.2.4]
murF (CTL0125): UDP-N-acetylmuramoyl-tripeptide--D-alanyl-D-alanine ligase [K01929; EC 6.3.2.10]
mraY (CTL0126): phospho-N-acetylmuramoyl-pentapeptide-transfera se [K01000; EC 2.7.8.13]
murG (CTL0130): UDP-N-acetylglucosamine--N-acetylmuramyl-(pentapeptide) pyrophosphoryl-undecaprenol N-acetylglucosamine transferase [K02563; EC 2.4.1.227]
